One subsystem of Desulfitobacterium_0 (cgj-tang/MAMBO_MCMC_run), a genome-scale metabolic model of an organism or community that the file does not name: 9 reactions and 9 genes.
The model file names no subsystems; reactions are grouped by the subsystem or pathway that their identifiers have in BiGG, VMH, KEGG or MetaCyc, so a group may be only a fragment of its pathway.

1. N6-Acetyl-LL-2,6-diaminoheptanedioate amidohydrolase, EC 3.5.1.47
   H2O + N-acetyl-LL-2,6-diaminopimelate ⇌ Acetate + LL-2,6-Diaminopimelate  (cytosol_0)
   Genes: fig|138119__SBML_DOT)SBML_DOT__peg.3423

2. LL-2,6-Diaminoheptanedioate 2-epimerase, EC 5.1.1.7
   LL-2,6-Diaminopimelate ⇌ meso-2,6-Diaminopimelate  (cytosol_0)
   Genes: fig|138119__SBML_DOT)SBML_DOT__peg.3069

3. UDP N acetylmuramoyl L alanyl D glutamate L meso 2 6 diaminoheptanedioate gamma ligase ADP forming, EC 6.3.2.13
   ATP + meso-2,6-Diaminopimelate + UDP-N-acetylmuramoyl-L-alanyl-D-glutamate → ADP + Phosphate + H+ + UDP-N-acetylmuramoyl-L-alanyl-D-gamma-glutamyl-meso-2-6-diaminopimelate  (cytosol_0)
   Genes: fig|138119__SBML_DOT)SBML_DOT__peg.3265

4. UDP N acetylmuramoyl L alanyl D glutamyl meso 2 6 diaminoheptanedioate D alanyl D alanine ligaseADP forming, EC 6.3.2.10, 6.3.2.15
   ATP + Ala-Ala + UDP-N-acetylmuramoyl-L-alanyl-D-gamma-glutamyl-meso-2-6-diaminopimelate → ADP + Phosphate + H+ + UDP-N-acetylmuramoyl-L-alanyl-D-glutamyl-6-carboxy-L-lysyl-D-alanyl- D-alanine  (cytosol_0)
   Genes: unknown gene

5. meso-2,6-diaminoheptanedioate:NADP+ oxidoreductase (deaminating), EC 1.4.1.16
   H2O + NADP + meso-2,6-Diaminopimelate ⇌ NADPH + NH3 + H+ + L-2-Amino-6-oxopimelate  (cytosol_0)
   Genes: fig|138119__SBML_DOT)SBML_DOT__peg.279

6. rxn03012, EC 3.5.99.-
   L-2-Amino-6-oxopimelate → H2O + H+ + tetrahydrodipicolinate  (cytosol_0)
   Genes: unknown gene

7. meso 2 6 diaminoheptanedioate carboxy lyase L lysine forming, EC 4.1.1.20
   H+ + meso-2,6-Diaminopimelate → CO2 + L-Lysine  (cytosol_0)
   Genes: fig|138119__SBML_DOT)SBML_DOT__peg.5554

8. LL-2,6-diaminoheptanedioate:2-oxoglutarate aminotransferase, EC 2.6.1.83
   2-Oxoglutarate + LL-2,6-Diaminopimelate → H2O + L-Glutamate + H+ + tetrahydrodipicolinate  (cytosol_0)
   Genes: fig|138119__SBML_DOT)SBML_DOT__peg.3791

9. acetyl CoA 2 oxoglutarate C acetyltransferase thioester hydrolysing carboxymethyl forming, EC 2.3.3.14, 4.1.3.21
   H2O + Acetyl-CoA + 2-Oxoglutarate → CoA + H+ + Homocitrate  (cytosol_0)
   Genes: (fig|138119__SBML_DOT)SBML_DOT__peg.4344) or (fig|138119__SBML_DOT)SBML_DOT__peg.4760)

Subsystem: Lysine biosynthesis